phytol degradation in an organism or community that the file does not name
Subsystem of Oscillatoria-nigro-viridis (paromita98/RECONSTRUCTION-OF-GENOME-SCALE-METABOLIC-MODEL), a genome-scale metabolic model of an organism or community that the file does not name. It holds 80 reactions and 5 genes.

reaction | equation | compartment | EC | gene rule | PMID
2,5-dioxopentanoate:NADP+ 5-oxidoreductase | H2O + NADP + 2,5-Dioxopentanoate <-> 2 H+ + 2-Oxoglutarate + NADPH | cytosol | 1.2.1.3, 1.1.1.70 | NC_019729_1_3263747_3262245 or NC_019729_1_6496397_6495135 or NC_019729_1_976207_977715 | -
Ethanol:NAD+ oxidoreductase | NAD + Ethanol <-> H+ + NADH + Acetaldehyde | cytosol | 1.1.1.1 | NC_019729_1_6436876_6439458 | -
Acetaldehyde:NAD+ oxidoreductase | H2O + NAD + Acetaldehyde -> 2 H+ + NADH + Acetate | cytosol | 1.2.1.3, 1.1.1.70 | NC_019729_1_3263747_3262245 or NC_019729_1_6496397_6495135 or NC_019729_1_976207_977715 | -
3-aminopropanal:NAD+ oxidoreductase | 2 H+ + NADH + beta-Alanine <-> H2O + NAD + 3-Aminopropanal | cytosol | 1.2.1.3, 1.1.1.70 | NC_019729_1_3263747_3262245 or NC_019729_1_6496397_6495135 or NC_019729_1_976207_977715 | -
Glycerol:NAD+ oxidoreductase | NAD + Glycerol <-> H+ + NADH + D-Glyceraldehyde | cytosol | 1.1.1.1 | NC_019729_1_6436876_6439458 | -
D-Glyceraldehyde:NAD+ oxidoreductase | H2O + NAD + D-Glyceraldehyde -> 2 H+ + NADH + Glycerate | cytosol | 1.2.1.3, 1.1.1.70 | NC_019729_1_3263747_3262245 or NC_019729_1_6496397_6495135 or NC_019729_1_976207_977715 | -
Butanoate:CoA ligase (AMP-forming) | ATP + CoA + Butyrate -> PPi + H+ + AMP + Butyryl-CoA | cytosol | 6.2.1.3 | - | -
hexadecanoyl-CoA:NADP+ trans-2-oxidoreductase | H+ + NADPH + (2E)-Hexadecenoyl-CoA -> NADP + Palmitoyl-CoA | cytosol | 1.3.1.38 | - | -
Palmitate:CoA ligase (AMP-forming) | ATP + CoA + Palmitate -> PPi + H+ + AMP + Palmitoyl-CoA | cytosol | 6.2.1.3 | - | -
4-Aminobutyraldehyde:NAD+ oxidoreductase | H2O + NADP + 4-Aminobutanal -> 2 H+ + NADPH + GABA | cytosol | 1.2.1.3, 1.1.1.70 | NC_019729_1_3263747_3262245 or NC_019729_1_6496397_6495135 or NC_019729_1_976207_977715 | -
Retinol:NAD+ oxidoreductase | NAD + Retinol <-> H+ + NADH + Retinal | cytosol | 1.1.1.1 | NC_019729_1_6436876_6439458 | -
Propane-1,3-diol:NAD+ 1-oxidoreductase | H+ + NADH + Propanal <-> NAD + Optal | cytosol | 1.1.1.1 | NC_019729_1_6436876_6439458 | -
4-aminobutanal:NAD+ 1-oxidoreductase | H2O + NAD + 4-Aminobutanal -> 2 H+ + NADH + GABA | cytosol | 1.2.1.3, 1.1.1.70 | NC_019729_1_3263747_3262245 or NC_019729_1_6496397_6495135 or NC_019729_1_976207_977715 | -
Phenylethylalcohol:NAD+ oxidoreductase | NAD + 2-phenylethanol <-> H+ + NADH + alpha-Tolualdehyde | cytosol | 1.1.1.1 | NC_019729_1_6436876_6439458 | -
Indole-3-acetaldehyde:NAD+ oxidoreductase | H2O + NAD + Indoleacetaldehyde <-> 2 H+ + NADH + Indoleacetate | cytosol | 1.2.1.3, 1.1.1.70 | NC_019729_1_3263747_3262245 or NC_019729_1_6496397_6495135 or NC_019729_1_976207_977715 | -
2-Propyn-1-al:NAD+ oxidoreductase | H2O + NAD + 2-Propyn-1-al <-> 2 H+ + NADH + Propynoate | cytosol | 1.2.1.3, 1.1.1.70 | NC_019729_1_3263747_3262245 or NC_019729_1_6496397_6495135 or NC_019729_1_976207_977715 | -
D-Glucuronolactone:NAD+ oxidoreductase | 2 H2O + NAD + Glucurone -> 3 H+ + NADH + D-Glucarate | cytosol | 1.2.1.3, 1.1.1.70 | NC_019729_1_3263747_3262245 or NC_019729_1_6496397_6495135 or NC_019729_1_976207_977715 | -
4-Trimethylammoniobutanal:NAD+ 1-oxidoreductase | H2O + NAD + 4-Trimethylammoniobutanal <-> 2 H+ + NADH + gamma-butyrobetaine | cytosol | 1.2.1.47 | NC_019729_1_3263747_3262245 or NC_019729_1_6496397_6495135 or NC_019729_1_976207_977715 | -
3,4-Dihydroxyphenylacetaldehyde:NAD+ oxidoreductase | H2O + NAD + Protocatechuatealdehyde <-> 2 H+ + NADH + Homoprotocatechuate | cytosol | 1.2.1.3, 1.1.1.70 | NC_019729_1_3263756_3262269 or NC_019729_1_6496397_6495135 or NC_019729_1_976207_977715 | -
trans-Oct-2-enoyl-CoA reductase | H+ + NADPH + (2E)-Octenoyl-CoA -> NADP + Octanoyl-CoA | cytosol | 1.3.1.38 | - | -
trans-Dodec-2-enoyl-CoA reductase | H+ + NADPH + (2E)-Dodecenoyl-CoA -> NADP + Lauroyl-CoA | cytosol | 1.3.1.38 | - | -
(S)-Methylmalonate semialdehyde:NAD+ oxidoreductase | H2O + NAD + 3-Oxo-2-methylpropanoate <-> 2 H+ + NADH + Methylmalonate | cytosol | 1.2.1.3, 1.1.1.70 | NC_019729_1_3263747_3262245 or NC_019729_1_6496397_6495135 or NC_019729_1_976207_977715 | -
trans-Tetradec-2-enoyl-CoA reductase | H+ + NADPH + (2E)-Tetradecenoyl-CoA -> NADP + Myristoyl-CoA | cytosol | 1.3.1.38 | - | -
Imidazole acetaldehyde:NAD+ oxidoreductase | H2O + NAD + Imidazole acetaldehyde <-> 2 H+ + NADH + 4-Imidazoleacetate | cytosol | 1.2.1.3, 1.1.1.70 | NC_019729_1_3263747_3262245 or NC_019729_1_6496397_6495135 or NC_019729_1_976207_977715 | -
4-Hydroxyphenylethanol:NAD+ oxidoreductase | NAD + Tyrosol <-> H+ + NADH + 4-Hydroxyphenylacetaldehyde | cytosol | 1.1.1.1 | NC_019729_1_6436876_6439458 | -
trans-Dec-2-enoyl-CoA reductase | H+ + NADPH + (2E)-Decenoyl-CoA -> NADP + Decanoyl-CoA | cytosol | 1.3.1.38 | - | -
rxn03282 | NAD + 5beta-Cholestane-3alpha,7alpha,26-triol <-> H+ + NADH + 3alpha,7alpha-Dihydroxy-5beta-cholestan-26-al | cytosol | 1.1.1.1 | NC_019729_1_6436876_6439458 | -
3alpha,7alpha-Dihydroxy-5beta-cholestan-26-al:NAD+ oxidoreductase | H2O + NAD + 3alpha,7alpha-Dihydroxy-5beta-cholestan-26-al <-> 2 H+ + NADH + 3alpha,7alpha-Dihydroxy-5beta-cholestanate | cytosol | 1.2.1.3, 1.1.1.70 | NC_019729_1_3263747_3262245 or NC_019729_1_6496397_6495135 or NC_019729_1_976207_977715 | -
3,4-Dihydroxyphenylethyleneglycol:NAD+ oxidoreductase | NAD + 3,4-Dihydroxyphenylethyleneglycol <-> H+ + NADH + 3,4-Dihydroxymandelaldehyde | cytosol | 1.1.1.1 | NC_019729_1_6436876_6439458 | -
3,4-Dihydroxymandelaldehyde:NAD+ oxidoreductase | H2O + NAD + 3,4-Dihydroxymandelaldehyde <-> 2 H+ + NADH + Dihydroxymandelic acid | cytosol | 1.2.1.3, 1.1.1.70 | NC_019729_1_3263747_3262245 or NC_019729_1_6496397_6495135 or NC_019729_1_976207_977715 | -
3-Methoxy-4-hydroxyphenylglycolaldehyde:NAD+ oxidoreductase | H2O + NAD + 3-Methoxy-4-hydroxyphenylglycolaldehyde <-> 2 H+ + NADH + Vanillylmandelic acid | cytosol | 1.2.1.3, 1.1.1.70 | NC_019729_1_3263747_3262245 or NC_019729_1_6496397_6495135 or NC_019729_1_976207_977715 | -
5-Hydroxyindoleacetaldehyde:NAD+ oxidoreductase | H2O + NAD + 5-Hydroxyindoleacetaldehyde <-> 2 H+ + NADH + 5-Hydroxyindoleacetate | cytosol | 1.2.1.3, 1.1.1.70 | NC_019729_1_3263747_3262245 or NC_019729_1_6496397_6495135 or NC_019729_1_976207_977715 | -
N4-Acetylaminobutanal:NAD+ oxidoreductase | H2O + NAD + N4-Acetylaminobutanal <-> 2 H+ + NADH + 4-Acetamidobutanoate | cytosol | 1.2.1.3, 1.1.1.70 | NC_019729_1_3263747_3262245 or NC_019729_1_6496397_6495135 or NC_019729_1_976207_977715 | -
Chloroacetaldehyde:NAD+ oxidoreductase | H2O + NAD + 2-Chloroethanal <-> 2 H+ + NADH + Chloroacetic acid | cytosol | 1.2.1.3, 1.1.1.70 | NC_019729_1_3263747_3262245 or NC_019729_1_6496397_6495135 or NC_019729_1_976207_977715 | -
3-Methylbutanol:NAD(P) oxidoreductase | NAD + Isoamyl alcohol <-> H+ + NADH + 3-Methylbutanal | cytosol | 1.1.1.1 | NC_019729_1_6436876_6439458 | -
Aldehyde:NAD+ oxidoreductase | H2O + NAD + Perillaldehyde <-> 2 H+ + NADH + Perillic acid | cytosol | 1.2.1.3, 1.1.1.70 | NC_019729_1_3263747_3262245 or NC_019729_1_6496397_6495135 or NC_019729_1_976207_977715 | -
1-hydroxymethylnaphthalene:NAD+ oxidoreductase | NAD + 1-Naphthalenemethanol <-> H+ + NADH + 1-Naphthaldehyde | cytosol | 1.1.1.1 | NC_019729_1_6436876_6439458 | -
(2-naphthyl)methanol:NAD+ oxidoreductase | NAD + (2-Naphthyl)methanol <-> H+ + NADH + 2-Naphthaldehyde | cytosol | 1.1.1.1 | NC_019729_1_6436876_6439458 | -
trans-Hex-2-enoyl-CoA reductase | H+ + NADPH + (2E)-Hexenoyl-CoA -> NADP + Hexanoyl-CoA | cytosol | 1.3.1.38 | - | -
Trichloroethanol:NAD+ oxidoreductase | H+ + NADH + Chloral hydrate -> H2O + NAD + Trichloroethanol | cytosol | 1.1.1.1 | NC_019729_1_6436876_6439458 | -
FACOAL140(ISO) | ATP + CoA + fa1 -> PPi + AMP + fa1coa | cytosol | 6.2.1.3 | - | -
FACOAL150(anteiso) | ATP + CoA + fa4 -> PPi + AMP + fa4coa | cytosol | 6.2.1.3 | - | -
FACOAL150(ISO) | ATP + CoA + fa3 -> PPi + AMP + fa3coa | cytosol | 6.2.1.3 | - | -
FACOAL160(ISO) | ATP + CoA + fa6 -> PPi + AMP + fa6coa | cytosol | 6.2.1.3 | - | -
FACOAL170(anteiso) | ATP + CoA + fa12 -> PPi + AMP + fa12coa | cytosol | 6.2.1.3 | - | -
FACOAL170(ISO) | ATP + CoA + fa11 -> PPi + AMP + fa11coa | cytosol | 6.2.1.3 | - | -
acyl-coenzyme A ligase | ATP + CoA + Myristic acid -> PPi + H+ + AMP + Myristoyl-CoA | cytosol | 6.2.1.3 | - | -
rxn07575 | NADPH + (2E)-Octadecenoyl-CoA -> NADP + strcoa | cytosol | 1.3.1.38 | - | -
fatty-acid-CoA ligase (decanoate transport via vectoral Co-A coupling) | ATP [cytosol] + CoA [cytosol] + H+ [extracellular space] + Decanoate [extracellular space] -> PPi [cytosol] + 2 H+ [cytosol] + AMP [cytosol] + Decanoyl-CoA [cytosol] | several | 6.2.1.3 | - | -
fatty-acid-CoA ligase (dodecanoate transport via vectoral Co-A coupling) | ATP [cytosol] + CoA [cytosol] + H+ [extracellular space] + ddca [extracellular space] -> PPi [cytosol] + 2 H+ [cytosol] + AMP [cytosol] + Lauroyl-CoA [cytosol] | several | 6.2.1.3 | - | -
fatty-acid-CoA ligase (tetradecanoate transport via vectoral Co-A coupling) | ATP [cytosol] + CoA [cytosol] + H+ [extracellular space] + Myristic acid [extracellular space] -> PPi [cytosol] + 2 H+ [cytosol] + AMP [cytosol] + Myristoyl-CoA [cytosol] | several | 6.2.1.3 | - | -
fatty-acid-CoA ligase (tetradecenoate transport via vectoral Co-A coupling) | ATP [cytosol] + CoA [cytosol] + H+ [extracellular space] + tetradecenoate [extracellular space] -> PPi [cytosol] + H+ [cytosol] + AMP [cytosol] + Tetradecenoyl-CoA [cytosol] | several | 6.2.1.3 | - | -
fatty-acid-CoA ligase (hexadecanoate transport via vectoral Co-A coupling) | ATP [cytosol] + CoA [cytosol] + H+ [extracellular space] + Palmitate [extracellular space] -> PPi [cytosol] + 2 H+ [cytosol] + AMP [cytosol] + Palmitoyl-CoA [cytosol] | several | 6.2.1.3 | - | -
fatty-acid-CoA ligase (hexadecenoate transport via vectoral Co-A coupling) | ATP [cytosol] + CoA [cytosol] + H+ [extracellular space] + hexadecenoate [extracellular space] -> PPi [cytosol] + H+ [cytosol] + AMP [cytosol] + Hexadecenoyl-CoA [cytosol] | several | 6.2.1.3 | - | -
fatty-acid-CoA ligase (octadecanoate transport via vectoral Co-A coupling) | ATP [cytosol] + CoA [cytosol] + H+ [extracellular space] + ocdca [extracellular space] -> PPi [cytosol] + 2 H+ [cytosol] + AMP [cytosol] + strcoa [cytosol] | several | 6.2.1.3 | - | -
fatty-acid-CoA ligase (octadecenoate transport via vectoral Co-A coupling) | ATP [cytosol] + CoA [cytosol] + H+ [extracellular space] + octadecenoate [extracellular space] -> PPi [cytosol] + H+ [cytosol] + AMP [cytosol] + Octadecenoyl-CoA [cytosol] | several | 6.2.1.3 | - | -
fatty-acid-CoA ligase (hexanoate transport via vectoral Co-A coupling) | ATP [cytosol] + CoA [cytosol] + H+ [extracellular space] + Hexanoate [extracellular space] -> PPi [cytosol] + 2 H+ [cytosol] + AMP [cytosol] + Hexanoyl-CoA [cytosol] | several | 6.2.1.3 | - | -
fatty-acid-CoA ligase (octanoate transport via vectoral Co-A coupling) | ATP [cytosol] + CoA [cytosol] + H+ [extracellular space] + octanoate [extracellular space] -> PPi [cytosol] + 2 H+ [cytosol] + AMP [cytosol] + Octanoyl-CoA [cytosol] | several | 6.2.1.3 | - | -
fatty-acid--CoA ligase (octadecynoate) | ATP + CoA + octadecynoate -> PPi + AMP + Octadecynoyl-CoA | cytosol | 6.2.1.3 | - | -
acyl-coenzyme A ligase | ATP + CoA + ocdca -> PPi + H+ + AMP + strcoa | cytosol | 6.2.1.3 | - | -
acyl-coenzyme A ligase | ATP + CoA + ddca -> PPi + H+ + AMP + Lauroyl-CoA | cytosol | 6.2.1.3 | - | -
fatty-acid--CoA ligase (decanoate), peroxisomal | ATP + CoA + Decanoate -> PPi + H+ + AMP + Decanoyl-CoA | cytosol | 6.2.1.3 | - | -
1-octanal dehydrogenase (NAD+) | H2O + NAD + octanal <-> 2 H+ + NADH + octanoate | cytosol | 1.2.1.3, 1.1.1.70 | NC_019729_1_3263747_3262245 or NC_019729_1_6496397_6495135 or NC_019729_1_976207_977715 | -
octanoyl-CoA ligase | ATP + CoA + octanoate -> PPi + H+ + AMP + Octanoyl-CoA | cytosol | 6.2.1.3 | - | -
fatty aldehyde dehydrogenase | H2O + NAD + 1-Octanal <-> 2 H+ + NADH + octanoate | cytosol | 1.2.1.3, 1.1.1.70 | NC_019729_1_3263747_3262245 or NC_019729_1_6496397_6495135 or NC_019729_1_976207_977715 | -
fatty-acid--CoA ligase (Iso-C16:1) | ATP + CoA + Fatty acid (Iso-C16:1) <-> PPi + H+ + AMP + Iso-C16:1 CoA | cytosol | 6.2.1.3 | - | -
fatty-acid--CoA ligase (anteiso-C17:1) | ATP + CoA + Fatty acid (Anteiso-C17:1) <-> PPi + H+ + AMP + Anteiso-C17:1 CoA | cytosol | 6.2.1.3 | - | -
fatty-acid--CoA ligase (Iso-C17:1) | ATP + CoA + Fatty acid (Iso-C17:1) <-> PPi + H+ + AMP + Iso-C17:1 CoA | cytosol | 6.2.1.3 | - | -
fatty-acid--CoA ligase (Iso-C14:0) | ATP + CoA + fa1 -> PPi + AMP + Iso-C14:0 CoA | cytosol | 6.2.1.3 | - | -
fatty-acid--CoA ligase (anteiso-C15:0) | ATP + CoA + fa4 -> PPi + AMP + Anteiso-C15:0 CoA | cytosol | 6.2.1.3 | - | -
fatty-acid--CoA ligase (Iso-C15:0) | ATP + CoA + fa3 -> PPi + AMP + Iso-C15:0 CoA | cytosol | 6.2.1.3 | - | -
fatty-acid--CoA ligase (Iso-C16:0) | ATP + CoA + fa6 -> PPi + AMP + Iso-C16:0 CoA | cytosol | 6.2.1.3 | - | -
fatty-acid--CoA ligase (Iso-C17:0) | ATP + CoA + fa11 -> PPi + AMP + Iso-C17:0 CoA | cytosol | 6.2.1.3 | - | -
alcophosphamide:NAD+ oxidoreductase | H+ + NADH + Aldophosphamide <-> NAD + Alcophosphamide | cytosol | 1.1.1.1 | NC_019729_1_6436876_6439458 | -
2-phenyl-1,3-propanediol monocarbamate:NAD+ oxidoreductase | NAD + 2-Phenyl-1,3-propanediol monocarbamate <-> H+ + NADH + 3-Carbamoyl-2-phenylpropionaldehyde | cytosol | 1.1.1.1 | NC_019729_1_6436876_6439458 | -
4-hydroxy-5-phenyltetrahydro-1,3-oxazin-2-one:NAD+ oxidoreductase | NAD + 4-Hydroxy-5-phenyltetrahydro-1,3-oxazin-2-one <-> H+ + NADH + 5-Phenyl-1,3-oxazinane-2,4-dione | cytosol | 1.1.1.1 | NC_019729_1_6436876_6439458 | -
acyl coa transferase (c18:1(c9)) | ATP + CoA + Oleate -> PPi + H+ + AMP + cis-octadec-9-enoyl-coa | cytosol | 6.2.1.3 | - | -
trans-3-Chloro-2-propene-1-ol:NAD+ oxidoreductase | NAD + trans-3-Chloro-2-propene-1-ol <-> H+ + NADH + 3-Chloroallyl aldehyde | cytosol | 1.1.1.1 | NC_019729_1_6436876_6439458 | -
cis-3-Chloro-2-propene-1-ol:NAD+ oxidoreductase | NAD + cis-3-Chloro-2-propene-1-ol <-> H+ + NADH + cis-3-Chloroallyl aldehyde | cytosol | 1.1.1.1 | NC_019729_1_6436876_6439458 | -
3-Butyn-1-al:NAD+ oxidoreductase | H2O + NAD + 3-Butyn-1-al <-> 2 H+ + NADH + 3-Butynoate | cytosol | 1.2.1.3, 1.1.1.70 | NC_019729_1_3263747_3262245 or NC_019729_1_6496397_6495135 or NC_019729_1_976207_977715 | -

Genes: NC_019729_1_3263747_3262245, NC_019729_1_6496397_6495135, NC_019729_1_976207_977715, NC_019729_1_6436876_6439458, NC_019729_1_3263756_3262269